Organism: Homo sapiens
Category: Metabolite Pathway / Metabolic

Summary
A triglyceride (TG, triacylglycerol, TAG, or triacylglyceride) is an ester derived from glycerol and three fatty acids. Triglycerides are the main constituents of body fat in humans and other animals, as well as vegetable fat. They are also present in the blood to enable the bidirectional transference of adipose fat and blood glucose from the liver, and are a major component of human skin oils. (Wikipedia) De novo biosynthesis of triglycerides is also known as the phosphatidic acid pathway, and it is mainly associated with the liver and adipose tissue. All membrane-localized enzymes are coloured dark green in the image. First, dihydroxyacetone phosphate (or glycerone phosphate) from glycolysis is used by the cytosolic enzyme glycerol-3-phosphate dehydrogenase [NAD(+)] to synthesize sn-glycerol 3-phosphate. Second, the mitochondrial outer membrane enzyme glycerol-3-phosphate acyltransferase esterifies an acyl-group to the sn-1 position of sn-glycerol 3-phosphate to form 1-acyl-sn-glycerol 3-phosphate (lysophosphatidic acid or LPA). The next three steps are localized to the endoplasmic reticulum membrane. The enzyme 1-acyl-sn-glycerol-3-phosphate acyltransferase converts LPA into phosphatidic acid (1,2-diacyl-sn-glycerol 3-phosphate) by esterifying an acyl-group to the sn-2 position of the glycerol backbone. Next, magnesium-dependent phosphatidate phosphatase catalyzes the conversion of phosphatidic acid into diacylglycerol. Last, the enzyme diacylglycerol O-acyltransferase synthesizes triacylglycerol from diacylglycerol and a fatty acyl-CoA.

Reactions and transport
1. NADH + Dihydroxyacetone phosphate + Hydrogen Ion => NAD + Glycerol 3-phosphate; catalyst: Glycerol-3-phosphate dehydrogenase [NAD(+)], cytoplasmic (GPD1)
2. Decanoyl-CoA + Glycerol 3-phosphate => Coenzyme A + LPA(10:0/0:0); catalyst: Glycerol-3-phosphate acyltransferase 1, mitochondrial (GPAM)
3. Isododecanoyl-CoA + LPA(10:0/0:0) => Coenzyme A + PA(10:0/i-12:0); catalyst: 1-acyl-sn-glycerol-3-phosphate acyltransferase alpha (AGPAT1)
4. Water + PA(10:0/i-12:0) => DG(10:0/i-12:0/0:0) + Phosphate; catalyst: Phosphatidate phosphatase LPIN1 (LPIN1)
5. Eicosanoyl-CoA + DG(10:0/i-12:0/0:0) => Coenzyme A + TG(10:0/i-12:0/20:0); catalyst: Diacylglycerol O-acyltransferase 1 (DGAT1)

Linked pathways
Glycolysis via Dihydroxyacetone phosphate

Proteins
Glycerol-3-phosphate acyltransferase 1, mitochondrial (GPAM, Q9HCL2); Glycerol-3-phosphate dehydrogenase [NAD(+)], cytoplasmic (GPD1, P21695); 1-acyl-sn-glycerol-3-phosphate acyltransferase alpha (AGPAT1, Q99943); Diacylglycerol O-acyltransferase 1 (DGAT1, O75907); Phosphatidate phosphatase LPIN1 (LPIN1, Q14693)

Metabolites
Coenzyme A; DG(10:0/i-12:0/0:0); Decanoyl-CoA; Dihydroxyacetone phosphate; Eicosanoyl-CoA; Glycerol 3-phosphate; Hydrogen Ion; Isododecanoyl-CoA; LPA(10:0/0:0); NAD; NADH; PA(10:0/i-12:0); Phosphate; TG(10:0/i-12:0/20:0); Water

References
PMID 18238778, PMID 21873652, PMID 16214399, PMID 8944226, PMID 24549054, PMID 7772607, PMID 14702039, PMID 17974005

Pathway: De Novo Triacylglycerol Biosynthesis TG(10:0/i-12:0/20:0) (SMP0032070, PW032969)